Inositol phosphate metabolism in Staphylococcus aureus HIF003 B2N C
Subsystem of AGORA2 Staphylococcus aureus HIF003 B2N C, a genome-scale metabolic model of Staphylococcus aureus HIF003 B2N C, version 2.01. It holds 3 reactions and 1 gene.

reaction | equation | compartment | EC | gene rule | PMID
MI1PP: Myo-Inositol 1-Phosphatase | H2O + 1D-myo-inositol 1-phosphate(2-) -> myo-inositol + phosphate | cytosol | 3.1.3.25 | SW1_RS06570 | -
MI3PP: Myo-Inositol 3-Phosphatase | H2O + 1D-myo-inositol 3-phosphate(2-) -> myo-inositol + phosphate | cytosol | 3.1.3.25 | SW1_RS06570 | -
MI4PP: Myo-Inositol 4-Phosphatase | H2O + 1D-myo-inositol 4-phosphate(2-) -> myo-inositol + phosphate | cytosol | 3.1.3.25 | SW1_RS06570 | -